# Phosphatidylcholine Biosynthesis PC(22:4(7Z,10Z,13Z,16Z)/16:1(9Z)) (SMP0166678, PW168347)

Organism: Rattus norvegicus
Category: Metabolite Pathway / Metabolic
Propagated by homology from PW015757

## Summary
Phosphatidylcholines (PC) are a class of phospholipids that incorporate a phosphocholine headgroup into a diacylglycerol backbone. They are the most abundant phospholipid in eukaryotic cell membranes and has both structural and signalling roles. In eukaryotes, there exist two phosphatidylcholine biosynthesis pathways: the Kennedy pathway and the methylation pathway. The Kennedy pathway begins with the direct phosphorylation of free choline into phosphocholine followed by conversion into CDP-choline and subsequently phosphatidylcholine. It is the major synthesis route in animals. The methylation pathway involves the 3 successive methylations of phosphatidylethanolamine to form phosphatidylcholine. The first reaction of the Kennedy pathway involves the cytosol-localized enzyme choline/ethanolamine kinase catalyzing the conversion of choline into phosphocholine. Second, choline-phosphate cytidylyltransferase, localized to the endoplasmic reticulum membrane, catalyzes the conversion of phosphocholine to CDP-choline. Last, choline/ethanolaminephosphotransferase catalyzes phosphatidylcholine biosynthesis from CDP-choline. It requires either magnesium or manganese ions as cofactors. A parallel Kennedy pathway forms phosphatidylethanolamine from ethanolamine - the only difference being a different enzyme, ethanolamine-phosphate cytidylyltransferase, catalyzing the second step. Phosphatidylethanolamine is also synthesized from phosphatidylserine in the mitochondrial membrane by phosphatidylserine decarboxylase. Phosphatidylethanolamine funnels into the methylation pathway in which phosphatidylethanolamine N-methyltransferase (PEMT) then catalyzes three sequential N-methylation steps to convert phosphatidylethanolamine to phosphatidylcholine. PEMT uses S-adenosyl-L-methionine as a methyl donor.

## Reactions among these elements
1. Ethanolamine + Adenosine triphosphate => O-Phosphoethanolamine + Adenosine diphosphate + Hydrogen Ion; enzyme: Choline/ethanolamine kinase (Chka)
2. Cytidine triphosphate + O-Phosphoethanolamine => Pyrophosphate + CDP-ethanolamine; enzyme: Ethanolamine-phosphate cytidylyltransferase (Pcyt2)
3. CDP-ethanolamine + DG(22:4(7Z,10Z,13Z,16Z)/16:1(9Z)/0:0) => Cytidine monophosphate + PE(22:4(7Z,10Z,13Z,16Z)/16:1(9Z)); enzyme: Choline/ethanolaminephosphotransferase
4. S-Adenosylmethionine + PE(22:4(7Z,10Z,13Z,16Z)/16:1(9Z)) => S-Adenosylhomocysteine + PE-NMe(22:4(7Z,10Z,13Z,16Z)/16:1(9Z)); enzyme: Phosphatidylethanolamine N-methyltransferase
5. PE-NMe(22:4(7Z,10Z,13Z,16Z)/16:1(9Z)) + S-Adenosylmethionine => PE-NMe2(22:4(7Z,10Z,13Z,16Z)/16:1(9Z)) + S-Adenosylhomocysteine; enzyme: Phosphatidylethanolamine N-methyltransferase
6. S-Adenosylmethionine + PE-NMe2(22:4(7Z,10Z,13Z,16Z)/16:1(9Z)) => S-Adenosylhomocysteine + PC(22:4(7Z,10Z,13Z,16Z)/16:1(9Z)); enzyme: Phosphatidylethanolamine N-methyltransferase
7. Choline + Adenosine triphosphate => Phosphorylcholine + Adenosine diphosphate; enzyme: Choline/ethanolamine kinase (Chka)
8. Phosphorylcholine + Cytidine triphosphate + Hydrogen Ion => CDP-Choline + Pyrophosphate; enzyme: Choline-phosphate cytidylyltransferase (Pcyt1a)
9. CDP-Choline + DG(22:4(7Z,10Z,13Z,16Z)/16:1(9Z)/0:0) => Cytidine monophosphate + Hydrogen Ion + PC(22:4(7Z,10Z,13Z,16Z)/16:1(9Z)); enzyme: Choline/ethanolaminephosphotransferase
10. Phosphorylcholine => CDP-Choline; enzyme: Choline-phosphate cytidylyltransferase A (Pcyt2)
11. PS(22:4(7Z,10Z,13Z,16Z)/16:1(9Z)) => PE(22:4(7Z,10Z,13Z,16Z)/16:1(9Z)) + Carbon dioxide; enzyme: Phosphatidylserine decarboxylase

## Proteins
Ethanolamine-phosphate cytidylyltransferase (Pcyt2, Q6AZ30); Ethanolamine-phosphate cytidylyltransferase (Pcyt2, O88637); Phosphatidylethanolamine N-methyltransferase (Pemt, Q08388); Phosphatidylethanolamine N-methyltransferase (Pemt, Q5BK89); Choline-phosphate cytidylyltransferase; Choline/ethanolamine kinase; Choline/EthanolaminePhosphoTransferase

## Genes in the diagram
Pcyt1b, Etnk2, Selenoi, Pisd

## Metabolites
Adenosine diphosphate; Adenosine triphosphate; Carbon dioxide; CDP-Choline; CDP-ethanolamine; Choline; Cytidine monophosphate; Cytidine triphosphate; DG(22:4(7Z,10Z,13Z,16Z)/16:1(9Z)/0:0); Ethanolamine; Hydrogen Ion; O-Phosphoethanolamine; PC(22:4(7Z,10Z,13Z,16Z)/16:1(9Z)); PE(22:4(7Z,10Z,13Z,16Z)/16:1(9Z)); PE-NMe(22:4(7Z,10Z,13Z,16Z)/16:1(9Z)); PE-NMe2(22:4(7Z,10Z,13Z,16Z)/16:1(9Z)); Phosphorylcholine; PS(22:4(7Z,10Z,13Z,16Z)/16:1(9Z)); Pyrophosphate; S-Adenosylhomocysteine; S-Adenosylmethionine

## References
PMID 10493918, PMID 15489334, PMID 22673903, PMID 15057822, PMID 15632090